EMBL GEMs Bacillus thuringiensis YBT 1518: Exchange and demand reactions
Organism: Bacillus thuringiensis YBT 1518
192 reactions.

Boundary reactions, extracellular space, both ways: D-Glucose; H2O; 2',3'-Cyclic AMP; 2',3'-Cyclic CMP; 2',3'-Cyclic GMP; 2',3'-Cyclic UMP; 2-Dehydro-D-gluconate; H+; 2 Hydroxymethyl phenol; 2-Phosphoglycolate; D-Glycerate 2-phosphate; L-Leucine; 3'-AMP; 3'-cmp; 3'-GMP; 3-Methylbutanoic acid; L-alanine-D-glutamate-meso-2,6-diaminoheptanedioate; 3-Phospho-D-glycerate; 3'-UMP; 4-Hydroxybenzaldehyde; L-Alanine; Chloride; L-alanine-D-glutamate-meso-2,6-diaminoheptanedioate-D-alanine; Dextrin; L Arabinitol; 4-Aminobutanoate; Acetoacetate; Acetaldehyde; N-Acetyl-D-glucosamine; Acetate; Choline; N-Acetylneuraminate; Phosphate; Riboflavin; Adenosine; Ammonium; 2-Oxoglutarate; L-Malate; D-Alanyl-D-alanine; L-Asparagine; D-Alanine; L-Glutamine; Glycine; L-Serine; L-Arginine; Cys-Gly; Maltose; Maltotriose; D Arabinose; Fe3+; Arbutin; L-Lysine; Ornithine; L-Aspartate; Potassium; L-Proline; Beta-Alanine; Cellobiose; Methanol; Butanesulfonate; Butyrate (n-C4:0); Benzaldehyde; Benzoate; Calcium; 1,5-Diaminopentane; Cellulose (n=4 repeating units); Citrate; Magnesium; Mn2+; Co2+; Zinc; Succinate; Formate; Oxalate; CO2; L-Carnitine; Cu2+; Cu+; O2; L-Cystathionine; L-Glutamate; Cytidine; Deoxyadenosine; DAMP; Decanoate (n-C10:0); DCMP; Deoxycytidine; D-Lactate; Deoxyribose; D-Serine; DTMP; Deoxyuridine; Celluose (n=500 repeating units, beta-1,4 glc); D-Galacturonate; Ethanolamine; Ethanesulfonate; Ethanol; H2; Fe2+; D-Fructose; Fumarate; Galactitol; D-Glucosamine; Reduced glutathione; D Gluconate; D-Glucarate; D-Glucuronate; Beta-1,3/1,4-glucan (Barley, n=1500, Glc beta1->3,4 Glc); Beta-1,3/1,4-glucan (Barley, n=6, Glc beta1->3,4 Glc); Beta-1,3/1,4-glucan (Barley, n=4, Glc beta1->3,4 Glc); Glycerol 3-phosphate; Glycine betaine; Glycolate; Glycerol; Guanosine; Oxidized glutathione; Hydrogen peroxide; Guanine; Hydrogen sulfide; Protoheme; Hexanesulfonate; L-Histidine; 4-Hydroxyphenylacetate; Hydroquinone; Hypoxanthine; Hexanoate (n-C6:0); Taurine; L-Isoleucine; Isethionate; L-alanine-D-glutamate; L-Cysteate; L-Lactate; Maltoheptaose; Two linked disacharide pentapeptide murein units (uncrosslinked, middle of chain); Two disacharide linked murein units, pentapeptide crosslinked tetrapeptide (A2pm->D-ala) (middle of chain); Two disacharide linked murein units, pentapeptide corsslinked tripeptide (A2pm->A2pm) (middle of chain); Three linked disacharide pentapeptide murein units (uncrosslinked, middle of chain); Three disacharide linked murein units (pentapeptide crosslinked tetrapeptide (A2pm->D-ala) tetrapeptide corsslinked tetrapeptide (A2pm->D-ala)) (middle of chain); Two disacharide linked murein units, tetrapeptide corsslinked tetrapeptide (A2pm->D-ala) (middle of chain); Three disacharide linked murein units (tetrapeptide crosslinked tetrapeptide (A2pm->D-ala) & tetrapeptide corsslinked tetrapeptide (A2pm->D-ala)) (middle of chain); Two linked disacharide pentapeptide and tetrapeptide murein units (uncrosslinked, middle of chain); Two linked disacharide tetrapeptide murein units (uncrosslinked, middle of chain); Two linked disacharide tetrapeptide and tripeptide murein units (uncrosslinked, middle of chain); Two linked disacharide pentapeptide and tripeptide murein units (uncrosslinked, middle of chain); L-Methionine; L Methionine S oxide; Molybdate; Undecaprenyl-diphospho-N-acetylmuramoyl-(N-acetylglucosamine)-L-ala-D-glu-meso-2,6-diaminopimeloyl-D-ala-D-ala; Undecaprenyl diphosphate; Methanesulfonate.
Boundary reactions, extracellular space, both ways: Nitrous oxide; Nitrogen; Nitrite; UMP; Nitrate; Nitric oxide; Uridine; Undecaprenyl diphosphate galactose-rhamnose-mannose-abequose-acetyl; Octanoate (n-C8:0); L Ornithine; Phosphoenolpyruvate; (R)-Pantothenate; Propionate (n-C3:0); O-Phospho-L-serine; Putrescine; Pullulan (n=1200 repeat units, alpha-1,4 and alph-1,6 bounds); Pyruvate; Sulfate; Urate; L-Valine; Spermidine; Urea; D-Ribose; Salmochelin-S4; Salicin; Sulfite; Sulfur; Sucrose; Sulfoacetate; Thiamin; Thymidine; Thymine; Toluene; Trehalose; Thiosulfate; Undecaprenyl phosphate; Uracil; Xanthine.
Boundary reactions, cytosol, leaves the system: 4-Hydroxy-benzyl alcohol; Bis-molybdopterin guanine dinucleotide; 4-hydroxy-5-methyl-3(2H)-furanone; Siroheme.